EMBL GEMs Desulfotomaculum guttoideum DSM 4024: Carbohydrates and related molecules
Organism: Desulfotomaculum guttoideum DSM 4024
11 reactions and 9 genes.
The model file names no subsystems; reactions are grouped by the subsystem or pathway that their identifiers have in BiGG, VMH, KEGG or MetaCyc, so a group may be only a fragment of its pathway.

reaction | equation | compartment | EC | gene rule | PMID
ARABRr: Arabinose reductase | L-Arabinose + H+ + NADPH ⇌ NADP+ + L Arabinitol | cytosol | 1.1.1.2, 1.1.1.21 | WP_092244643.1 or WP_092245764.1 | -
BG_CELLB: Beta glucosidase  cellobiose | H2O + Cellobiose → 2 D-Glucose | extracellular space | 3.2.1.21, 3.2.1.74 | WP_092244112.1 | -
BG_MADG: Beta glucosidase  methyl alpha D glucoside | H2O + Alpha Methyl D glucoside → D-Glucose + Methanol | extracellular space | 3.2.1.21 | WP_092244112.1 | -
BG_MBDG: Beta glucosidase | H2O + Beta Methylglucoside → D-Glucose + Methanol | extracellular space | 3.2.1.21 | WP_092244112.1 | -
GLXCBL: Glyoxalate carboligase | 2 Glyoxylate + H+ → CO2 + 2 Hydroxy 3 oxopropanoate | cytosol | 4.1.1.47 | - | -
HOXPRx: 2 hydroxy 3 oxopropionate reductase  NAD | (R)-Glycerate + NAD+ ⇌ H+ + NADH + 2 Hydroxy 3 oxopropanoate | cytosol | 1.1.1, 1.1.1.60 | WP_092242487.1 | -
INSCR: Inositol catabolic reactions  lumped | ATP + 2-Inosose → ADP + Dihydroxyacetone phosphate + 2 H+ + Malonate semialdehyde | cytosol | - | - | -
LAAF: Alpha N arabinofuranosidase | 3 H2O + Alpha L Arabinan → 3 L-Arabinose | extracellular space | - | WP_092246355.1 | -
MLTG6: Maltodextrin glucosidase  dextrin | 2 H2O + Dextrin → 2 D-Glucose | cytosol | - | WP_092240277.1 | -
PGMT_B: B phosphoglucomutase | Beta D glucose 6 phosphate ⇌ Beta D Glucose 1 phosphate | cytosol | 5.4.2.6 | WP_092241379.1 | -
S6PG: Salicin 6 phosphate glucohydrolase | H2O + Salicin 6-phosphate → D-Glucose 6-phosphate + 2 Hydroxymethyl phenol | cytosol | 3.2.1.86 | WP_092240588.1 or WP_092240919.1 | -